Cardiolipin Biosynthesis CL(16:0/18:3(9Z,12Z,15Z)/20:1(11Z)/20:1(11Z)) (SMP0098608, PW099631)

Organism: Drosophila melanogaster
Category: Metabolic

Reactions:
1. NADH + Dihydroxyacetone phosphate + Hydrogen Ion => NAD + Glycerol 3-phosphate; catalysed by Glycerol-3-phosphate dehydrogenase [NAD(+)], cytoplasmic (Gpdh)
2. Palmityl-CoA + Glycerol 3-phosphate => Coenzyme A + LPA(16:0/0:0); catalysed by BcDNA.GH07066 (mino)
3. alpha-Linolenoyl-CoA + LPA(16:0/0:0) => Coenzyme A + PA(16:0/18:3(9Z,12Z,15Z)); catalysed by 1-acyl-sn-glycerol-3-phosphate acyltransferase (Agpat1)
4. Transport: PA(16:0/18:3(9Z,12Z,15Z)) [Mitochondrial Outer Membrane] => PA(16:0/18:3(9Z,12Z,15Z)) [Mitochondrial Inner Membrane]
5. PA(16:0/18:3(9Z,12Z,15Z)) + Cytidine triphosphate => CDP-DG(16:0/18:3(9Z,12Z,15Z)) + Pyrophosphate; catalysed by Phosphatidate cytidylyltransferase (CdsA-RA); EC 2.7.7.41
6. CDP-DG(16:0/18:3(9Z,12Z,15Z)) + Glycerol 3-phosphate => Cytidine monophosphate + PGP(16:0/18:3(9Z,12Z,15Z)); catalysed by CDP-diacylglycerol--glycerol-3-phosphate 3-phosphatidyltransferase (PL D); EC 2.7.8.5
7. Water + PGP(16:0/18:3(9Z,12Z,15Z)) => PG(16:0/18:3(9Z,12Z,15Z)) + Phosphate; catalysed by Phosphatidylglycerophosphatase and protein-tyrosine phosphatase 1 (PTPMT1)
8. PG(16:0/18:3(9Z,12Z,15Z)) + CDP-DG(20:1(11Z)/20:1(11Z)) => CL(16:0/18:3(9Z,12Z,15Z)/20:1(11Z)/20:1(11Z)) + Cytidine monophosphate; catalysed by Probable cardiolipin synthase (CMP-forming) (CLS)

Linked pathways:
Glycolysis via Dihydroxyacetone phosphate

Proteins:
Phosphatidate cytidylyltransferase (CdsA-RA, B6IDT4); BcDNA.GH07066 (mino, Q9Y137); 1-acyl-sn-glycerol-3-phosphate acyltransferase (Agpat1, Q9VYJ4); Glycerol-3-phosphate dehydrogenase [NAD(+)], cytoplasmic (Gpdh, Q9VML0); CDP-diacylglycerol--glycerol-3-phosphate 3-phosphatidyltransferase (PL D, Q9VE36); Phosphatidylglycerophosphatase and protein-tyrosine phosphatase 1 (PTPMT1, Q9VCI6); Probable cardiolipin synthase (CMP-forming) (CLS, Q9VBN4)

Metabolites:
CDP-DG(16:0/18:3(9Z,12Z,15Z)); CDP-DG(20:1(11Z)/20:1(11Z)); CL(16:0/18:3(9Z,12Z,15Z)/20:1(11Z)/20:1(11Z)); Coenzyme A; Cytidine monophosphate; Cytidine triphosphate; Dihydroxyacetone phosphate; Glycerol 3-phosphate; Hydrogen Ion; LPA(16:0/0:0); NAD; NADH; PA(16:0/18:3(9Z,12Z,15Z)); PG(16:0/18:3(9Z,12Z,15Z)); PGP(16:0/18:3(9Z,12Z,15Z)); Palmityl-CoA; Phosphate; Pyrophosphate; Water; alpha-Linolenoyl-CoA

Description:
Cardiolipin (CL) is an important component of the inner mitochondrial membrane where it constitutes about 20% of the total lipid composition. It is essential for the optimal function of numerous enzymes that are involved in mitochondrial energy metabolism (Wikipedia). Cardiolipin biosynthesis occurs mainly in the mitochondria, but there also exists an alternative synthesis route for CDP-diacylglycerol that takes place in the endoplasmic reticulum. This second route may supplement this pathway. All membrane-localized enzymes are coloured dark green in the image. First, dihydroxyacetone phosphate (or glycerone phosphate) from glycolysis is used by the cytosolic enzyme glycerol-3-phosphate dehydrogenase [NAD(+)] to synthesize sn-glycerol 3-phosphate. Second, the mitochondrial outer membrane enzyme glycerol-3-phosphate acyltransferase esterifies an acyl-group to the sn-1 position of sn-glycerol 3-phosphate to form 1-acyl-sn-glycerol 3-phosphate (lysophosphatidic acid or LPA). Third, the enzyme 1-acyl-sn-glycerol-3-phosphate acyltransferase converts LPA into phosphatidic acid (PA or 1,2-diacyl-sn-glycerol 3-phosphate) by esterifying an acyl-group to the sn-2 position of the glycerol backbone. PA is then transferred to the inner mitochondrial membrane to continue cardiolipin synthesis. Fourth, magnesium-dependent phosphatidate cytidylyltransferase catalyzes the conversion of PA into CDP-diacylglycerol. Fifth, CDP-diacylglycerol--glycerol-3-phosphate 3-phosphatidyltransferase synthesizes phosphatidylglycerophosphate (PGP). Sixth, phosphatidylglycerophosphatase and protein-tyrosine phosphatase dephosphorylates PGP to form phosphatidylglycerol (PG). Last, cardiolipin synthase catalyzes the synthesis of cardiolipin by transferring a phosphatidyl group from a second CDP-diacylglycerol to PG. It requires a divalent metal cation cofactor.